Organism: Homo sapiens
Category: Metabolic

Summary:
A triglyceride (TG, triacylglycerol, TAG, or triacylglyceride) is an ester derived from glycerol and three fatty acids. Triglycerides are the main constituents of body fat in humans and other animals, as well as vegetable fat. They are also present in the blood to enable the bidirectional transference of adipose fat and blood glucose from the liver, and are a major component of human skin oils. (Wikipedia) De novo biosynthesis of triglycerides is also known as the phosphatidic acid pathway, and it is mainly associated with the liver and adipose tissue. All membrane-localized enzymes are coloured dark green in the image. First, dihydroxyacetone phosphate (or glycerone phosphate) from glycolysis is used by the cytosolic enzyme glycerol-3-phosphate dehydrogenase [NAD(+)] to synthesize sn-glycerol 3-phosphate. Second, the mitochondrial outer membrane enzyme glycerol-3-phosphate acyltransferase esterifies an acyl-group to the sn-1 position of sn-glycerol 3-phosphate to form 1-acyl-sn-glycerol 3-phosphate (lysophosphatidic acid or LPA). The next three steps are localized to the endoplasmic reticulum membrane. The enzyme 1-acyl-sn-glycerol-3-phosphate acyltransferase converts LPA into phosphatidic acid (1,2-diacyl-sn-glycerol 3-phosphate) by esterifying an acyl-group to the sn-2 position of the glycerol backbone. Next, magnesium-dependent phosphatidate phosphatase catalyzes the conversion of phosphatidic acid into diacylglycerol. Last, the enzyme diacylglycerol O-acyltransferase synthesizes triacylglycerol from diacylglycerol and a fatty acyl-CoA.

Steps:
1. NADH + Dihydroxyacetone phosphate + Hydrogen Ion => NAD + Glycerol 3-phosphate; enzyme: Glycerol-3-phosphate dehydrogenase [NAD(+)], cytoplasmic (GPD1)
2. Isotetracosanoyl-CoA + Glycerol 3-phosphate => Coenzyme A + LPA(i-24:0/0:0); enzyme: Glycerol-3-phosphate acyltransferase 1, mitochondrial (GPAM)
3. Isoheneicosanoyl-CoA + LPA(i-24:0/0:0) => Coenzyme A + PA(i-24:0/i-21:0); enzyme: 1-acyl-sn-glycerol-3-phosphate acyltransferase alpha (AGPAT1)
4. PA(i-24:0/i-21:0) + Water => DG(i-24:0/i-21:0/0:0) + Phosphate; enzyme: Phosphatidate phosphatase LPIN1 (LPIN1)
5. DG(i-24:0/i-21:0/0:0) + Octanoyl-CoA => Coenzyme A + TG(i-24:0/i-21:0/8:0); enzyme: Diacylglycerol O-acyltransferase 1 (DGAT1)

Linked pathways:
Glycolysis via Dihydroxyacetone phosphate

Proteins:
Glycerol-3-phosphate acyltransferase 1, mitochondrial (GPAM, Q9HCL2); Glycerol-3-phosphate dehydrogenase [NAD(+)], cytoplasmic (GPD1, P21695); 1-acyl-sn-glycerol-3-phosphate acyltransferase alpha (AGPAT1, Q99943); Diacylglycerol O-acyltransferase 1 (DGAT1, O75907); Phosphatidate phosphatase LPIN1 (LPIN1, Q14693)

Metabolites:
Coenzyme A; DG(i-24:0/i-21:0/0:0); Dihydroxyacetone phosphate; Glycerol 3-phosphate; Hydrogen Ion; Isoheneicosanoyl-CoA; Isotetracosanoyl-CoA; LPA(i-24:0/0:0); NAD; NADH; Octanoyl-CoA; PA(i-24:0/i-21:0); Phosphate; TG(i-24:0/i-21:0/8:0); Water

References:
PMID 18238778, PMID 21873652, PMID 16214399, PMID 8944226, PMID 24549054, PMID 7772607, PMID 14702039, PMID 17974005

Pathway: De Novo Triacylglycerol Biosynthesis TG(i-24:0/i-21:0/8:0) (SMP0043246, PW044150)